Lactobacillus plantarum strain P73 (Tjmoutinho/Lactobacillus): One carbon pool by folate
Organism: Lactiplantibacillus plantarum
11 reactions and 7 genes.
The model file names no subsystems; reactions are grouped by the subsystem or pathway that their identifiers have in BiGG, VMH, KEGG or MetaCyc, so a group may be only a fragment of its pathway.

reaction | equation | compartment | EC | gene rule | PMID
rxn00910_c: 5-methyltetrahydrofolate:NADP+ oxidoreductase | NADP + 5-Methyltetrahydrofolate <-> NADPH + H+ + 5-10-Methylenetetrahydrofolate | cytosol | 1.5.1.20 | 1590_._334_._peg_._2678 | -
rxn00907_c: 5,10-methylenetetrahydrofolate:NADP+ oxidoreductase | NADP + 5-10-Methylenetetrahydrofolate <-> NADPH + 5-10-Methenyltetrahydrofolate | cytosol | 1.5.1.5 | 1590_._334_._peg_._606 and 1590_._334_._peg_._606 | -
rxn01211_c: 5,10-Methenyltetrahydrofolate 5-hydrolase(decyclizing) | H2O + 5-10-Methenyltetrahydrofolate <-> H+ + 10-Formyltetrahydrofolate | cytosol | 3.5.4.9 | 1590_._334_._peg_._763 or (1590_._334_._peg_._606 and 1590_._334_._peg_._606) | -
rxn00690_c: Formate:tetrahydrofolate ligase (ADP-forming) | ATP + Formate + Tetrahydrofolate <-> ADP + Phosphate + 10-Formyltetrahydrofolate | cytosol | 6.3.4.3 | 1590_._334_._peg_._763 | -
rxn03005_c: rxn03005 | 2 H+ + Tetrahydrofolate + N-Formyl-GAR <-> H2O + 5-10-Methenyltetrahydrofolate + GAR | cytosol | 2.1.2.2 | 1590_._334_._peg_._3092 | -
rxn01652_c: S-Aminomethyldihydrolipoylprotein:(6S)-tetrahydrofolate aminomethyltransferase (ammonia-forming) | H2O + 5-10-Methenyltetrahydrofolate <-> H+ + 5-Formyltetrahydrofolate | cytosol | 2.1.2.10 | 1590_._334_._peg_._3092 | -
rxn02283_c: 5-Formyltetrahydrofolate:L-glutamate N-formiminotransferase | L-Glutamate + 5-Formyltetrahydrofolate <-> H+ + Tetrahydrofolate + N-Formyl-L-glutamate | cytosol | 2.1.2.5 | 1590_._334_._peg_._622 | -
rxn00686_c: 5,6,7,8-Tetrahydrofolate:NADP+ oxidoreductase | NADP + Tetrahydrofolate <-> NADPH + H+ + Dihydrofolate | cytosol | 1.5.1.3 | 1590_._334_._peg_._2570 | -
rxn01602_c: Dihydrofolate:NADP+ oxidoreductase | NADP + Dihydrofolate <-> NADPH + H+ + Folate | cytosol | 1.5.1.3 | 1590_._334_._peg_._2570 | -
rxn01653_c: 5-Formyltetrahydrofolate cyclo-ligase (ADP-forming) | ATP + 5-Formyltetrahydrofolate -> ADP + Phosphate + 5-10-Methenyltetrahydrofolate | cytosol | 6.3.3.2 | 1590_._334_._peg_._580 | -
rxn04954_c: 5-methyltetrahydrofolate:NAD+ oxidoreductase | NAD + 5-Methyltetrahydrofolate <-> NADH + H+ + 5-10-Methylenetetrahydrofolate | cytosol | 1.5.1.20 | 1590_._334_._peg_._2678 | -

Genes: 1590_._334_._peg_._2678, 1590_._334_._peg_._606, 1590_._334_._peg_._622, 1590_._334_._peg_._763, 1590_._334_._peg_._580, 1590_._334_._peg_._3092, 1590_._334_._peg_._2570